Cholesterol biosynthesis 1 (Bloch pathway) in Homo sapiens
Subsystem of Generic genome-scale metabolic model of Homo sapiens (QuantitativeBiology/ai-hackathon-humangem), a genome-scale metabolic model of Homo sapiens. It holds 27 reactions and 19 genes.

- 2 H+ + HMG-CoA + 2 NADPH => (R)-mevalonate + CoA + 2 NADP+ in the cytosol. (R)-Mevalonate:NADP+ oxidoreductase (CoA acylating) (EC 1.1.1.34), encoded by HMGCR. PMID 10698924, 11108725, 12454262, 3745272, 3883347. Rhea 15989; KEGG R02082; MetaNetX MNXR145221.
- (R)-mevalonate + ATP => (R)-5-phosphomevalonate + ADP + H+ in the cytosol. ATP:(R)-mevalonate 5-phosphotransferase (EC 2.7.1.36), encoded by MVK. PMID 1377680, 14730012, 11108725, 11111075, 12121718, 14730012, 17180682, 7904598. Rhea 17066, 17065; KEGG R02245; MetaNetX MNXR145601.
- (R)-5-diphosphomevalonate + ADP <=> (R)-5-phosphomevalonate + ATP in the cytosol. ATP:(R)-5-phosphomevalonate phosphotransferase (EC 2.7.4.2), encoded by PMVK. PMID 16519518, 14729858, 10191291, 11108725, 12121718, 14729858, 17180682, 8663599. Rhea 16344, 16341; KEGG R03245; MetaNetX MNXR146087.
- isopentenyl-pPP => dimethylallyl-PP in the cytosol. isopentenyl-diphosphate Delta3-Delta2-isomerase (EC 5.3.3.2), encoded by IDI1 or IDI2. PMID 8806705, 11108725, 12121718, 17180682, 8806705. Rhea 23284; KEGG R01123; MetaNetX MNXR100796.
- 2 farnesyl-PP => PPi + presqualene-PP in the cytosol. farnesyl-diphosphate:farnesyl-diphosphate farnesyltransferase (EC 2.5.1.21), encoded by FDFT1. PMID 10896663, 11108725, 1527001, 17180682, 7864626, 8509416. Rhea 22672; KEGG R00702; MetaNetX MNXR197747.
- H+ + NADPH + presqualene-PP => NADP+ + PPi + squalene in the cytosol. presqualene-diphosphate diphosphate-lyase (reducing, squalene-forming) (EC 2.5.1.21), encoded by FDFT1. PMID 10896663, 10449533, 1527001, 7864626, 8509416. Rhea 22233, 22232; KEGG R02872; MetaNetX MNXR166199.
- H+ + NADPH + O2 + squalene => H2O + NADP+ + squalene 2,3-oxide in the cytosol. squalene,NADPH-hemoprotein:oxygen oxidoreductase (2,3-epoxidizing) (EC 1.14.14.17), encoded by SQLE. PMID 10666321, 10484604, 10666321, 11108725, 7946524, 8993542. Rhea 25282; KEGG R02874; MetaNetX MNXR146441.
- squalene 2,3-oxide => lanosterol in the cytosol. (S)-2,3-Epoxysqualene mutase (cyclizing, lanosterol-forming) (EC 5.4.99.7), encoded by LSS. PMID 8593458, 5918048, 10484604, 11108725, 7639730, 7946524, 8993542. Rhea 14621; KEGG R03199; MetaNetX MNXR145451.
- H+ + lanosterol + NADPH + O2 => 4,4-dimethyl-14alpha-hydroxymethyl-5alpha-cholesta-8,24-dien-3beta-ol + H2O + NADP+ in the cytosol. cytochrome P450 (lanosterol) (EC 1.14.14.154), encoded by CYP51A1.
- 4,4-dimethyl-14alpha-hydroxymethyl-5alpha-cholesta-8,24-dien-3beta-ol + H+ + NADPH + O2 => 4,4-dimethyl-14alpha-formyl-5alpha-cholesta-8,24-dien-3beta-ol + 2 H2O + NADP+ in the cytosol. cytochrome P450 (EC 1.14.14.154), encoded by CYP51A1.
- 4,4-dimethyl-14alpha-formyl-5alpha-cholesta-8,24-dien-3beta-ol + NADPH + O2 => 4,4-dimethyl-5alpha-cholesta-8,14,24-trien-3beta-ol + formate + H2O + NADP+ in the cytosol. cytochrome P450 (EC 1.14.14.154), encoded by CYP51A1. PMID 11111101. Rhea 25286; KEGG R05640; MetaNetX MNXR177920.
- 4,4-dimethyl-5alpha-cholesta-8,14,24-trien-3beta-ol + H+ + NADPH => 14-demethyllanosterol + NADP+ in the cytosol. 4,4-dimethyl-5a-cholesta-8,24-dien-3b-ol:NADP+ D14-oxidoreductase (EC 1.3.1.70), encoded by LBR or TM7SF2. PMID 16784888, 11969204, 7946524. Rhea 18561; KEGG R05639; MetaNetX MNXR149263.
- 14-demethyllanosterol + H+ + NADPH + O2 => 4alpha-hydroxymethyl-4beta-methyl-5alpha-cholesta-8,24-dien-3beta-ol + H2O + NADP+ in the cytosol. 14-demethyllanosterol,ferrocytochrome-b5:oxygen oxidoreductase (hydroxylating) (EC 1.14.18.9), encoded by MSMO1 or FAXDC2. KEGG R07509; MetaNetX MNXR177922.
- 4alpha-hydroxymethyl-4beta-methyl-5alpha-cholesta-8,24-dien-3beta-ol + H+ + NADPH + O2 => 4alpha-formyl-4beta-methyl-5alpha-cholesta-8,24-dien-3beta-ol + 2 H2O + NADP+ in the cytosol. 4alpha-methylsterol monooxygenase (EC 1.14.18.9), encoded by MSMO1 or FAXDC2. MetaNetX MNXR177924.
- 4alpha-formyl-4beta-methyl-5alpha-cholesta-8,24-dien-3beta-ol + H+ + NADPH + O2 => 4alpha-carboxy-4beta-methyl-5alpha-cholesta-8,24-dien-3beta-ol + H2O + NADP+ in the cytosol. 4alpha-methylsterol monooxygenase (EC 1.14.18.9), encoded by MSMO1 or FAXDC2.
- 4alpha-carboxy-4beta-methyl-5alpha-cholesta-8,24-dien-3beta-ol + NADP+ => 3-keto-4-methylzymosterol + CO2 + H+ + NADPH in the cytosol. NAD(P) dependent steroid dehydrogenase-like (EC 1.1.1.170), encoded by NSDHL. PMID 10369263, 11969204, 12837764, 14506130, 7946524. Rhea 33447; KEGG R07494; MetaNetX MNXR95038.
- 3-keto-4-methylzymosterol + H+ + NADPH <=> 4alpha-methylzymosterol + NADP+ in the cytosol. 4alpha-methylzymosterol:NADP+ 3-oxidoreductase (EC 1.1.1.270), encoded by HSD17B7. PMID 11969204, 10544267, 12732193, 12829805. Rhea 36379; KEGG R07495; MetaNetX MNXR111123.
- 4alpha-methylzymosterol + H+ + NADPH + O2 => 4alpha-hydroxymethyl-5alpha-cholesta-8,24-dien-3beta-ol + H2O + NADP+ in the cytosol. 4alpha-methylsterol monooxygenase (4alpha-methylzymosterol) (EC 1.14.18.9), encoded by MSMO1 or FAXDC2.
- 4alpha-hydroxymethyl-5alpha-cholesta-8,24-dien-3beta-ol + H+ + NADPH + O2 => 4alpha-formyl-5alpha-cholesta-8,24-dien-3beta-ol + 2 H2O + NADP+ in the cytosol. 4alpha-methylsterol monooxygenase (EC 1.14.18.9), encoded by MSMO1 or FAXDC2. MetaNetX MNXR177930.
- 4alpha-formyl-5alpha-cholesta-8,24-dien-3beta-ol + H+ + NADPH + O2 => 4alpha-carboxy-5alpha-cholesta-8,24-dien-3beta-ol + H2O + NADP+ in the cytosol. 4alpha-methylsterol monooxygenase (EC 1.14.18.9), encoded by MSMO1 or FAXDC2. MetaNetX MNXR177932.
- 4alpha-carboxy-5alpha-cholesta-8,24-dien-3beta-ol + NADP+ => CO2 + H+ + NADPH + 5alpha-cholesta-8,24-dien-3-one in the cytosol. NAD(P) dependent steroid dehydrogenase-like (EC 1.1.1.170), encoded by NSDHL. PMID 14506130. Rhea 33455; KEGG R12404; MetaNetX MNXR166872.
- H+ + NADPH + 5alpha-cholesta-8,24-dien-3-one => NADP+ + zymosterol in the cytosol. hydroxysteroid 17-beta dehydrogenase (5alpha-cholesta-8,24-dien-3-one) (EC 1.1.1.270), encoded by HSD17B7. PMID 11969204. Rhea 33459; KEGG R12405; MetaNetX MNXR151379.
- zymosterol => 5alpha-cholesta-7,24-dien-3beta-ol in the cytosol. delta8,24-Cholestadien-3beta-ol delta7-delta8-isomerase (EC 5.3.3.5), encoded by EBP. PMID 10391218, 10391219, 12133002, 2422166, 7946524. Rhea 34000, 33999; KEGG R04804; MetaNetX MNXR148979.
- 5alpha-cholesta-7,24-dien-3beta-ol + H+ + NADPH + O2 => 7-dehydrodesmosterol + 2 H2O + NADP+ in the cytosol. sterol-C5-desaturase (5alpha-cholesta-7,24-dien-3beta-ol) (EC 1.14.19.20), encoded by SC5D. PMID 12189593, 12812989, 11969204. Rhea 34003; KEGG R04667; MetaNetX MNXR101244, MNXR109034.
- 7-dehydrodesmosterol + H+ + NADPH => desmosterol + NADP+ in the cytosol. 7-dehydrocholesterol reductase (7-dehydrodesmosterol) (EC 1.3.1.21), encoded by DHCR7. PMID 9465114, 15670717, 9465114, 11111101. Rhea 46740; KEGG R03724; MetaNetX MNXR97383.
- desmosterol + H+ + NADPH => cholesterol + NADP+ in the cytosol. cholesterol:NADP+ Delta24-oxidoreductase (EC 1.3.1.72), encoded by DHCR24. PMID 11519011, 15670717, 7946524, 9465114. Rhea 36391; KEGG R01457; MetaNetX MNXR97801.
- 4alpha-carboxy-4beta-methyl-5alpha-cholesta-8,24-dien-3beta-ol + NAD+ => 3-keto-4-methylzymosterol + CO2 + H+ + NADH in the cytosol. NAD(P) dependent steroid dehydrogenase-like (EC 1.1.1.170), encoded by NSDHL. PMID 14506130, 10369263, 11969204, 12837764, 14506130, 7946524.